Pyruvate metabolism in an organism or community that the file does not name
Subsystem of SRR9220794.asm1 (Gibbons-Lab/2021_microbiome_course_data), a genome-scale metabolic model of an organism or community that the file does not name. It holds 20 reactions and 46 genes.
The model file names no subsystems; reactions are grouped by the subsystem or pathway that their identifiers have in BiGG, VMH, KEGG or MetaCyc, so a group may be only a fragment of its pathway.

1. AADb
   Acetate + ATP <=> Acetyl-adenylate + Diphosphate  (cytosol)
   Genes: k141_41_135

2. AADa
   Acetyl-adenylate + CoA <=> Acetyl-CoA + AMP  (cytosol)
   Genes: k141_41_135

3. Acetaldehyde dehydrogenase (acetylating) (ACALD), EC 1.2.1.10
   Acetaldehyde + CoA + NAD+ <=> Acetyl-CoA + H+ + NADH  (cytosol)
   Genes: k141_101_14 or k141_127_23 or k141_257_10 or k141_281_43

4. Phosphotransacetylase (PTAr), EC 2.3.1.8
   Acetyl-CoA + Phosphate <=> Acetyl phosphate + CoA  (cytosol)
   Genes: k141_132_110 or k141_145_4 or k141_281_46

5. Acetate kinase (ACKr), EC 2.7.2.1, 2.7.2.15
   Acetate + ATP <=> Acetyl phosphate + ADP  (cytosol)
   Genes: k141_110_20 or k141_132_109 or k141_133_17 or k141_138_9

6. Succinyl-CoA:acetate CoA transferase (SUCOAACTr), EC 2.8.3.18
   Acetate + Succinyl-CoA <=> Acetyl-CoA + Succinate  (cytosol)
   Genes: k141_84_4

7. 2-alpha-Hydroxyethylthiamine diphosphate lipoamide (ACLS_d)
   Hydroxy ethyl Thiamin diphosphate + Lipoamide <=> S-Acetyldihydrolipoamide + Thiamine diphosphate  (cytosol)
   Genes: k141_268_23

8. Acetyl-CoA synthetase (ACS), EC 6.2.1.1
   Acetate + ATP + CoA => Acetyl-CoA + AMP + Diphosphate  (cytosol)
   Genes: k141_41_135

9. Alcohol dehydrogenase (L-lactaldehyde) (ALCD22_L), EC 1.1.1.21, 1.1.1.6, 1.1.1.78
   L-Lactaldehyde + NAD+ <=> H+ + Methylglyoxal + NADH  (cytosol)
   Genes: k141_257_15 or k141_89_28

10. Aldose reductase (acetol) (ALR3)
   Acetol cytosol + H+ + NADPH => (S)-Propane-1,2-diol + NADP+  (cytosol)
   Genes: k141_127_24 or k141_138_3

11. (S)-Malate:(acceptor) oxidoreductase (DMALRED), EC 1.1.5.4
   FAD + L-Malate => FADH2 + Oxaloacetate  (cytosol)
   Genes: k141_132_20

12. Oxaloacetate decarboxylase (OAADC), EC 1.1.1.38, 1.1.1.40, 4.1.1.3
   H+ + Oxaloacetate => CO2 + Pyruvate  (cytosol)
   Genes: k141_133_18 or k141_145_4

13. D-lactate dehydrogenase (LDH_D), EC 1.1.1.28
   D-Lactate + NAD+ <=> H+ + NADH + Pyruvate  (cytosol)
   Genes: k141_243_4 or k141_36_18 or k141_49_46 or k141_61_9

14. Pyruvate formate lyase (PFL), EC 2.3.1.54
   CoA + Pyruvate => Acetyl-CoA + Formate  (cytosol)
   Genes: k141_138_15 or k141_296_60 or k141_42_6 or (k141_110_19 and k141_42_7) or (k141_138_15 and k141_138_16) or (k141_138_16 and k141_4_56) or (k141_296_60 and k141_42_7) or (k141_305_77 and k141_305_78) or (k141_42_6 and k141_42_7) or (k141_4_56 and k141_4_57) or (k141_296_60 and k141_42_6 and k141_42_7)

15. Pyruvate flavodoxin oxidoreductase (PFOR), EC 1.2.7.-, 1.2.7.1
   CoA + Flavodoxin (oxidized) - obsolete + H+ + Pyruvate => Acetyl-CoA + CO2 + Flavodoxin (reduced) - obsolete  (cytosol)
   Genes: (k141_243_7 and k141_274_38) or (k141_243_7 and k141_84_30)

16. D-Lactaldehyde NAD+ oxidoreductase (glutathione-formylating) (LALDO)
   Reduced glutathione + D-Lactaldehyde + NAD+ <=> H+ + (R)-S-Lactoylglutathione + NADH  (cytosol)
   Genes: k141_257_15

17. L LACD (L_LACD)
   2 Ferricytochrome c C42H52FeN8O6S2 + L-Lactate => 2 Ferrocytochrome c C42H53FeN8O6S2 + Pyruvate  (cytosol)
   Genes: k141_302_58

18. Sodium transport out via ABC system (NAabcO), EC 3.6.3.15, 3.6.3.7
   ATP [cytosol] + H2O [cytosol] + Sodium [cytosol] => ADP [cytosol] + H+ [cytosol] + Sodium [extracellular space] + Phosphate [cytosol]
   Genes: k141_196_152

19. Alcohol dehydrogenase  reverse rxn  acetaldehyde   ethanol (ALCD2ir), EC 1.1.1.1, 1.1.1.71
   Acetaldehyde + H+ + NADH <=> Ethanol + NAD+  (cytosol)
   Genes: k141_157_22 or k141_159_10 or k141_200_5 or k141_255_11 or k141_257_15 or k141_296_24 or k141_67_22

20. Alcohol dehydrogenase (ethanol) (ALCD2x), EC 1.1.1.1, 1.1.1.71
   Ethanol + NAD+ <=> Acetaldehyde + H+ + NADH  (cytosol)
   Genes: k141_101_14 or k141_138_3 or k141_159_10 or k141_255_11 or k141_257_15 or k141_281_41

Genes: k141_41_135, k141_101_14, k141_127_23, k141_257_10, k141_281_43, k141_110_20, k141_132_109, k141_133_17, k141_138_9, k141_268_23, k141_257_15, k141_89_28, k141_157_22, k141_159_10, k141_200_5, k141_255_11, k141_296_24, k141_67_22, k141_138_3, k141_281_41, k141_127_24, k141_132_20, k141_243_4, k141_36_18, k141_49_46, k141_61_9, k141_302_58, k141_196_152, k141_133_18, k141_145_4, k141_138_15, k141_296_60, k141_42_6, k141_110_19, k141_42_7, k141_138_16, k141_4_56, k141_305_77, k141_305_78, k141_4_57, k141_243_7, k141_274_38, k141_84_30, k141_132_110, k141_281_46, k141_84_4